Arachidonic acid metabolism in Arcobacter butzleri ED-1
Subsystem of Path2Models BMID000000141437, a genome-scale metabolic model of Arcobacter butzleri ED-1. It holds 1 reaction and 1 gene.
The model assigns no subsystems; reactions are grouped by the KEGG pathway of their KEGG reaction, so a group may be only a fragment of its pathway. Arrows are two-way because the pipeline did not curate directions.

- arachidonate + 1-acylglycerophosphocholine ⇌ a 1,2-diacyl-sn-glycero-3-phosphocholine + H2O in the intracellular. Phosphatidylcholine 2-acylhydrolase (EC 3.1.1.4), encoded by ABED_0784.